Pantothenate and CoA biosynthesis in Lacticaseibacillus paracasei ATCC 334
Subsystem of Lactobacillus casei ATCC 334 (Tjmoutinho/Lactobacillus), a genome-scale metabolic model of Lacticaseibacillus paracasei ATCC 334. It holds 11 reactions and 7 genes.
The model file names no subsystems; reactions are grouped by the subsystem or pathway that their identifiers have in BiGG, VMH, KEGG or MetaCyc, so a group may be only a fragment of its pathway.

reaction | equation | compartment | EC | gene rule | PMID
CoA:apo-[acyl-carrier-protein] pantetheinephosphotransferase | CoA + apo-ACP ⇌ Adenosine 3-5-bisphosphate + ACP | cytosol | 2.7.8.-, 2.7.8.7 | 321967_._11_._peg_._2295 | -
ATP:pantothenate 4'-phosphotransferase | ATP + PAN ⇌ ADP + H+ + 4-phosphopantothenate | cytosol | 2.7.1.33 | 321967_._11_._peg_._1944 or 321967_._11_._peg_._1944 | -
(R)-4'-Phosphopantothenate:L-cysteine ligase | CTP + L-Cysteine + 4-phosphopantothenate → PPi + CMP + 2 H+ + (R)-4'-Phosphopantothenoyl-L-cysteine | cytosol | 6.3.2.5 | 321967_._11_._peg_._1608 | -
ATP:pantothenate 4'-phosphotransferase | ATP + N-Pantothenoylcysteine ⇌ ADP + H+ + (R)-4'-Phosphopantothenoyl-L-cysteine | cytosol | 2.7.1.33 | 321967_._11_._peg_._1944 | -
N-[(R)-4'-Phosphopantothenoyl]-L-cysteine carboxy-lyase | H+ + (R)-4'-Phosphopantothenoyl-L-cysteine → CO2 + Phosphopantetheine | cytosol | 4.1.1.36 | 321967_._11_._peg_._1608 and 321967_._11_._peg_._1608 | -
ATP:pantetheine-4'-phosphate adenylyltransferase | ATP + Phosphopantetheine ⇌ PPi + Dephospho-CoA | cytosol | 2.7.7.3 | 321967_._11_._peg_._1297 | -
ATP:dephospho-CoA 3'-phosphotransferase | ATP + Dephospho-CoA → ADP + CoA + H+ | cytosol | 2.7.1.24 | 321967_._11_._peg_._1687 | -
ATP:pantothenate 4'-phosphotransferase | ATP + Pantetheine ⇌ ADP + H+ + Phosphopantetheine | cytosol | 2.7.1.33, 2.7.1.34 | 321967_._11_._peg_._1944 | -
(R)-4'-Phosphopantothenate:L-cysteine ligase | ATP + L-Cysteine + 4-phosphopantothenate → PPi + AMP + 2 H+ + (R)-4'-Phosphopantothenoyl-L-cysteine | cytosol | 6.3.2.5, 6.3.2.51 | 321967_._11_._peg_._1608 | -
(R)-Pantoate:NADP+ 2-oxidoreductase | NADP + Pantoate ⇌ NADPH + H+ + 2-Dehydropantoate | cytosol | 1.1.1.169 | 321967_._11_._peg_._1422 or 321967_._11_._peg_._1422 | -
5,10-Methylenetetrahydrofolate:3-methyl-2-oxobutanoate hydroxymethyltransferase | H2O + 3-Methyl-2-oxobutanoate + 5-10-Methylenetetrahydrofolate ⇌ Tetrahydrofolate + 2-Dehydropantoate | cytosol | 2.1.2.11 | 321967_._11_._peg_._1726 | -

Genes: 321967_._11_._peg_._1608, 321967_._11_._peg_._1687, 321967_._11_._peg_._1297, 321967_._11_._peg_._2295, 321967_._11_._peg_._1944, 321967_._11_._peg_._1422, 321967_._11_._peg_._1726